Pathway: Sulfur relay system - Cutibacterium acnes TypeIA2 P.acn17
KEGG pathway pav04122
Organism: Cutibacterium acnes TypeIA2 P.acn17 (Prokaryotes > Bacteria > Actinomycetota > Cutibacterium)
Genes are placed on KEGG's reference pathway by orthology. The organism may not use every step.
Only part of this genome's gene assignments is listed here.
Class: Genetic Information Processing > Folding, sorting and degradation

Ubiquitin and ubiquitin-like proteins (Ubls) are signalling messengers that control many cellular functions, such as cell proliferation, apoptosis, and DNA repair. It is suggested that Ub-protein modification evolved from prokaryotic sulfurtransfer systems. Molybdenum cofactor (Moco) and thiamin are sulfur-containing cofactors whose biosynthesis includes a key sulfur transfer step that uses unique sulfur carrier proteins, MoaD and ThiS. Ubiquitin, MoaD, and ThiS are all structurally related proteins whose C-termini are activated through adenylation by homologous E1-like enzymes. s2T biosynthesis may share similar chemistry with Moco and thiamin synthesis. In Saccharomyces cerevisiae, Urm1 and Uba4 function as part of a ubl protein conjugation system, though they have sequence homology to bacterial sulfur-transfer enzymes and the ability to function in sulfur transfer.

Interactions and regulation (reference wiring, genes placed by orthology):
- TIA2EST22_05545 [iscS] activates TIA2EST22_02585 [moeB].

Genes:
- mnmA (TIA2EST22_05550): tRNA-specific 2-thiouridylase MnmA [K00566; EC 2.8.1.13]
- TIA2EST22_02495: molybdopterin converting factor, subunit 2 [K03635; EC 2.8.1.12]
- TIA2EST22_02485: molybdenum cofactor biosynthesis protein C [K03637; EC 4.6.1.17]
- moaA (TIA2EST22_02505): molybdenum cofactor biosynthesis protein A [K03639; EC 4.1.99.22]
- TIA2EST22_05545: aminotransferase class V [K04487; EC 2.8.1.7]
- TIA2EST22_02585: molybdopterin biosynthesis protein MoeB [K21029; EC 2.7.7.80]
